1496.3079.PATRIC.KEGGprot.bhi (csbl/cdifficile_diet_interactions): Glyoxylate and dicarboxylate metabolism
Organism: an organism or community that the file does not name
9 reactions and 17 genes.
The model file names no subsystems; reactions are grouped by the subsystem or pathway that their identifiers have in BiGG, VMH, KEGG or MetaCyc, so a group may be only a fragment of its pathway.
The model names genes by KEGG entries, such as cdf:CD630_07290. These are probably homologs, not this organism's own genes.

1. Aminomethyltransferase (rxn19763_c), EC 1.4.4.2, 1.8.1.4, 2.1.2.10
   NAD + Glycine + Tetrahydrofolate ⇌ 5-10-Methylenetetrahydrofolate + NADH + CO2 + NH3  (cytosol)
   Genes: cdf:CD630_07290 or cdf:CD630_16570 or cdc:CD196_1581 or cdf:CD630_07230 or cdf:CD630_00390

2. 2-Keto-4-Hydroxyglutaric Aldolase (rxn18964_c), EC 4.1.3.16, 4.1.3.42
   4-Hydroxy-2-oxoglutarate ⇌ Glyoxalate + Pyruvate  (cytosol)
   Genes: cdf:CD630_36260

3. (R)-Glycerate:NADP+ oxidoreductase (rxn01281_c), EC 1.1.1.60
   NADP + Glycerate ⇌ Tartronate semialdehyde + NADPH + H+  (cytosol)
   Genes: cdf:CD630_28130

4. 2-Hydroxy-3-Oxopropionate Reductase (rxn34233_c), EC 1.1.1.60
   NAD + Glycerate ⇌ NADH + H+ + Tartronate semialdehyde  (cytosol)
   Genes: cdf:CD630_28130

5. Phosphoglycolate Phosphatase, Glyoxysomal (rxn35247_c), EC 3.1.3.18
   2-Phosphoglycolate + H2O → Phosphate + Glycolate  (cytosol)
   Genes: cdc:CD196_2412 or cdf:CD630_36050

6. (S)-2-Hydroxy-Acid Oxidase (rxn34231_c), EC 1.1.3.15
   Glycolate + O2 → H2O2 + Glyoxalate  (cytosol)
   Genes: bts:Btus_1991 or cdf:CD630_11730

7. CAT (rxn31381_c), EC 1.11.1.21, 1.11.1.6
   2 H2O2 → 2 H2O + O2  (cytosol)
   Genes: rsa:RSal33209_0845

8. Oxalate Decarboxylase (rxn34248_c), EC 4.1.1.2
   Oxalate + H+ → CO2 + Formate  (cytosol)
   Genes: bbar:RHAL1_03023

9. Nad+ Oxidoreductase (rxn33328_c), EC 1.17.1.9, 1.2.1.2
   NAD + Formate → NADH + CO2  (cytosol)
   Genes: colw:A3Q33_18170 or soh:D1869_01445 or laqu:R2C4_16760 or tos:Theos_1375